A KEGG organism pathway
Organism: Ralstonia pseudosolanacearum FQY_4 (Prokaryotes > Bacteria > Betaproteobacteria > Ralstonia)
Derived from the reference map by orthology, which does not show that the pathway is active here.

## Reaction sequence 1
Step 1: Acetyl-[acyl-carrier protein] + Malonyl-[acyl-carrier protein] => Acetoacetyl-[acp]. Acetyl-[acyl-carrier protein] + Malonyl-[acyl-carrier protein] <=> Acetoacetyl-[acp] + CO2 + Acyl-carrier protein (R04355, EC 2.3.1.179, 2.3.1.41). Catalysed by 3-oxoacyl-[acyl-carrier-protein] synthase I: F504_3971, F504_3975, F504_450; 3-oxoacyl-[acyl-carrier-protein] synthase II: F504_1022, F504_3974.
Step 2: Acetoacetyl-[acp] => (3R)-3-Hydroxybutanoyl-[acyl-carrier protein]. (3R)-3-Hydroxybutanoyl-[acyl-carrier protein] + NADP+ <=> Acetoacetyl-[acp] + NADPH + H+ (R04533, EC 1.1.1.100). Catalysed by 3-oxoacyl-[acyl-carrier protein] reductase: F504_1020, F504_2143, F504_2303, F504_3747, F504_3973, F504_459.
Step 3: (3R)-3-Hydroxybutanoyl-[acyl-carrier protein] => But-2-enoyl-[acyl-carrier protein]. (3R)-3-Hydroxybutanoyl-[acyl-carrier protein] <=> But-2-enoyl-[acyl-carrier protein] + H2O (R04428, EC 4.2.1.59). Catalysed by 3-hydroxyacyl-[acyl-carrier-protein] dehydratase: F504_1462.
Step 4: But-2-enoyl-[acyl-carrier protein] => Butyryl-[acp]. Butyryl-[acp] + NAD+ <=> But-2-enoyl-[acyl-carrier protein] + NADH + H+ (R04429, EC 1.3.1.9). Catalysed by enoyl-[acyl-carrier protein] reductase I: F504_1199. Alternatively: Butyryl-[acp] + NADP+ <=> But-2-enoyl-[acyl-carrier protein] + NADPH + H+ (R04430, EC 1.3.1.10). Catalysed by enoyl-[acyl-carrier protein] reductase I: F504_1199.
Step 5: Butyryl-[acp] + Malonyl-[acyl-carrier protein] => 3-Oxohexanoyl-[acp]. Butyryl-[acp] + Malonyl-[acyl-carrier protein] <=> 3-Oxohexanoyl-[acp] + CO2 + Acyl-carrier protein (R04952, EC 2.3.1.179, 2.3.1.41). Catalysed by 3-oxoacyl-[acyl-carrier-protein] synthase I: F504_3971, F504_3975, F504_450; 3-oxoacyl-[acyl-carrier-protein] synthase II: F504_1022, F504_3974.
Step 6: 3-Oxohexanoyl-[acp] => (3R)-3-Hydroxyhexanoyl-[acyl-carrier protein]. (3R)-3-Hydroxyhexanoyl-[acyl-carrier protein] + NADP+ <=> 3-Oxohexanoyl-[acp] + NADPH + H+ (R04953, EC 1.1.1.100). Catalysed by 3-oxoacyl-[acyl-carrier protein] reductase: F504_1020, F504_2143, F504_2303, F504_3747, F504_3973, F504_459.
Step 7: (3R)-3-Hydroxyhexanoyl-[acyl-carrier protein] => trans-Hex-2-enoyl-[acp]. (3R)-3-Hydroxyhexanoyl-[acyl-carrier protein] <=> trans-Hex-2-enoyl-[acp] + H2O (R04954, EC 4.2.1.59). Catalysed by 3-hydroxyacyl-[acyl-carrier-protein] dehydratase: F504_1462.
Step 8: trans-Hex-2-enoyl-[acp] => Hexanoyl-[acp]. Hexanoyl-[acp] + NAD+ <=> trans-Hex-2-enoyl-[acp] + NADH + H+ (R04955, EC 1.3.1.9). Catalysed by enoyl-[acyl-carrier protein] reductase I: F504_1199. Alternatively: Hexanoyl-[acp] + NADP+ <=> trans-Hex-2-enoyl-[acp] + NADPH + H+ (R04956, EC 1.3.1.10). Catalysed by enoyl-[acyl-carrier protein] reductase I: F504_1199.
Step 9: Hexanoyl-[acp] + Malonyl-[acyl-carrier protein] => 3-Oxooctanoyl-[acp]. Hexanoyl-[acp] + Malonyl-[acyl-carrier protein] <=> 3-Oxooctanoyl-[acp] + CO2 + Acyl-carrier protein (R04957, EC 2.3.1.179, 2.3.1.41). Catalysed by 3-oxoacyl-[acyl-carrier-protein] synthase I: F504_3971, F504_3975, F504_450; 3-oxoacyl-[acyl-carrier-protein] synthase II: F504_1022, F504_3974.
Step 10: 3-Oxooctanoyl-[acp] => (3R)-3-Hydroxyoctanoyl-[acyl-carrier protein]. (3R)-3-Hydroxyoctanoyl-[acyl-carrier protein] + NADP+ <=> 3-Oxooctanoyl-[acp] + NADPH + H+ (R04536, EC 1.1.1.100). Catalysed by 3-oxoacyl-[acyl-carrier protein] reductase: F504_1020, F504_2143, F504_2303, F504_3747, F504_3973, F504_459.
Step 11: (3R)-3-Hydroxyoctanoyl-[acyl-carrier protein] => trans-Oct-2-enoyl-[acp]. (3R)-3-Hydroxyoctanoyl-[acyl-carrier protein] <=> trans-Oct-2-enoyl-[acp] + H2O (R04537, EC 4.2.1.59). Catalysed by 3-hydroxyacyl-[acyl-carrier-protein] dehydratase: F504_1462.
Step 12: trans-Oct-2-enoyl-[acp] => Octanoyl-[acp]. Octanoyl-[acp] + NAD+ <=> trans-Oct-2-enoyl-[acp] + NADH + H+ (R04958, EC 1.3.1.9). Catalysed by enoyl-[acyl-carrier protein] reductase I: F504_1199. Alternatively: Octanoyl-[acp] + NADP+ <=> trans-Oct-2-enoyl-[acp] + NADPH + H+ (R04959, EC 1.3.1.10). Catalysed by enoyl-[acyl-carrier protein] reductase I: F504_1199.
Step 13: Octanoyl-[acp] + Malonyl-[acyl-carrier protein] => 3-Oxodecanoyl-[acp]. Octanoyl-[acp] + Malonyl-[acyl-carrier protein] <=> 3-Oxodecanoyl-[acp] + CO2 + Acyl-carrier protein (R04960, EC 2.3.1.179, 2.3.1.41). Catalysed by 3-oxoacyl-[acyl-carrier-protein] synthase I: F504_3971, F504_3975, F504_450; 3-oxoacyl-[acyl-carrier-protein] synthase II: F504_1022, F504_3974.
Step 14: 3-Oxodecanoyl-[acp] => (3R)-3-Hydroxydecanoyl-[acyl-carrier protein]. (3R)-3-Hydroxydecanoyl-[acyl-carrier protein] + NADP+ <=> 3-Oxodecanoyl-[acp] + NADPH (R04534, EC 1.1.1.100). Catalysed by 3-oxoacyl-[acyl-carrier protein] reductase: F504_1020, F504_2143, F504_2303, F504_3747, F504_3973, F504_459.
Step 15: (3R)-3-Hydroxydecanoyl-[acyl-carrier protein] => trans-Dec-2-enoyl-[acp]. (3R)-3-Hydroxydecanoyl-[acyl-carrier protein] <=> trans-Dec-2-enoyl-[acp] + H2O (R04535, EC 4.2.1.59). Catalysed by 3-hydroxyacyl-[acyl-carrier-protein] dehydratase: F504_1462.
Step 16: trans-Dec-2-enoyl-[acp] => Decanoyl-[acp]. Decanoyl-[acp] + NAD+ <=> trans-Dec-2-enoyl-[acp] + NADH + H+ (R04961, EC 1.3.1.9). Catalysed by enoyl-[acyl-carrier protein] reductase I: F504_1199. Alternatively: Decanoyl-[acp] + NADP+ <=> trans-Dec-2-enoyl-[acp] + NADPH + H+ (R04962, EC 1.3.1.10). Catalysed by enoyl-[acyl-carrier protein] reductase I: F504_1199.
Step 17: Decanoyl-[acp] + Malonyl-[acyl-carrier protein] => 3-Oxododecanoyl-[acp]. Decanoyl-[acp] + Malonyl-[acyl-carrier protein] <=> 3-Oxododecanoyl-[acp] + CO2 + Acyl-carrier protein (R04963, EC 2.3.1.179, 2.3.1.41). Catalysed by 3-oxoacyl-[acyl-carrier-protein] synthase I: F504_3971, F504_3975, F504_450; 3-oxoacyl-[acyl-carrier-protein] synthase II: F504_1022, F504_3974.
Step 18: 3-Oxododecanoyl-[acp] => (3R)-3-Hydroxydodecanoyl-[acyl-carrier protein]. (3R)-3-Hydroxydodecanoyl-[acyl-carrier protein] + NADP+ <=> 3-Oxododecanoyl-[acp] + NADPH + H+ (R04964, EC 1.1.1.100). Catalysed by 3-oxoacyl-[acyl-carrier protein] reductase: F504_1020, F504_2143, F504_2303, F504_3747, F504_3973, F504_459.
Step 19: (3R)-3-Hydroxydodecanoyl-[acyl-carrier protein] => trans-Dodec-2-enoyl-[acp]. (3R)-3-Hydroxydodecanoyl-[acyl-carrier protein] <=> trans-Dodec-2-enoyl-[acp] + H2O (R04965, EC 4.2.1.59). Catalysed by 3-hydroxyacyl-[acyl-carrier-protein] dehydratase: F504_1462.
Step 20: trans-Dodec-2-enoyl-[acp] => Dodecanoyl-[acyl-carrier protein]. Dodecanoyl-[acyl-carrier protein] + NAD+ <=> trans-Dodec-2-enoyl-[acp] + NADH + H+ (R04724, EC 1.3.1.9). Catalysed by enoyl-[acyl-carrier protein] reductase I: F504_1199. Alternatively: Dodecanoyl-[acyl-carrier protein] + NADP+ <=> trans-Dodec-2-enoyl-[acp] + NADPH + H+ (R04725, EC 1.3.1.10). Catalysed by enoyl-[acyl-carrier protein] reductase I: F504_1199.
Step 21: Dodecanoyl-[acyl-carrier protein] + Malonyl-[acyl-carrier protein] => 3-Oxotetradecanoyl-[acp]. Dodecanoyl-[acyl-carrier protein] + Malonyl-[acyl-carrier protein] <=> 3-Oxotetradecanoyl-[acp] + CO2 + Acyl-carrier protein (R04726, EC 2.3.1.179, 2.3.1.41). Catalysed by 3-oxoacyl-[acyl-carrier-protein] synthase I: F504_3971, F504_3975, F504_450; 3-oxoacyl-[acyl-carrier-protein] synthase II: F504_1022, F504_3974.
Step 22: 3-Oxotetradecanoyl-[acp] => (3R)-3-Hydroxytetradecanoyl-[acyl-carrier protein]. (3R)-3-Hydroxytetradecanoyl-[acyl-carrier protein] + NADP+ <=> 3-Oxotetradecanoyl-[acp] + NADPH + H+ (R04566, EC 1.1.1.100). Catalysed by 3-oxoacyl-[acyl-carrier protein] reductase: F504_1020, F504_2143, F504_2303, F504_3747, F504_3973, F504_459.
Step 23: (3R)-3-Hydroxytetradecanoyl-[acyl-carrier protein] => trans-Tetradec-2-enoyl-[acp]. (3R)-3-Hydroxytetradecanoyl-[acyl-carrier protein] <=> trans-Tetradec-2-enoyl-[acp] + H2O (R04568, EC 4.2.1.59). Catalysed by 3-hydroxyacyl-[acyl-carrier-protein] dehydratase: F504_1462.
Step 24: trans-Tetradec-2-enoyl-[acp] => Tetradecanoyl-[acp]. Tetradecanoyl-[acp] + NAD+ <=> trans-Tetradec-2-enoyl-[acp] + NADH + H+ (R04966, EC 1.3.1.9). Catalysed by enoyl-[acyl-carrier protein] reductase I: F504_1199. Alternatively: Tetradecanoyl-[acp] + NADP+ <=> trans-Tetradec-2-enoyl-[acp] + NADPH + H+ (R04967, EC 1.3.1.10). Catalysed by enoyl-[acyl-carrier protein] reductase I: F504_1199.
Step 25: Tetradecanoyl-[acp] + Malonyl-[acyl-carrier protein] => 3-Oxohexadecanoyl-[acp]. Tetradecanoyl-[acp] + Malonyl-[acyl-carrier protein] <=> 3-Oxohexadecanoyl-[acp] + CO2 + Acyl-carrier protein (R04968, EC 2.3.1.179, 2.3.1.41). Catalysed by 3-oxoacyl-[acyl-carrier-protein] synthase I: F504_3971, F504_3975, F504_450; 3-oxoacyl-[acyl-carrier-protein] synthase II: F504_1022, F504_3974.
Step 26: 3-Oxohexadecanoyl-[acp] => (3R)-3-Hydroxypalmitoyl-[acyl-carrier protein]. (3R)-3-Hydroxypalmitoyl-[acyl-carrier protein] + NADP+ <=> 3-Oxohexadecanoyl-[acp] + NADPH + H+ (R04543, EC 1.1.1.100). Catalysed by 3-oxoacyl-[acyl-carrier protein] reductase: F504_1020, F504_2143, F504_2303, F504_3747, F504_3973, F504_459.
Step 27: (3R)-3-Hydroxypalmitoyl-[acyl-carrier protein] => trans-Hexadec-2-enoyl-[acp]. (3R)-3-Hydroxypalmitoyl-[acyl-carrier protein] <=> trans-Hexadec-2-enoyl-[acp] + H2O (R04544, EC 4.2.1.59). Catalysed by 3-hydroxyacyl-[acyl-carrier-protein] dehydratase: F504_1462.
Step 28: trans-Hexadec-2-enoyl-[acp] => Hexadecanoyl-[acp]. Hexadecanoyl-[acp] + NAD+ <=> trans-Hexadec-2-enoyl-[acp] + NADH + H+ (R04969, EC 1.3.1.9). Catalysed by enoyl-[acyl-carrier protein] reductase I: F504_1199. Alternatively: Hexadecanoyl-[acp] + NADP+ <=> trans-Hexadec-2-enoyl-[acp] + NADPH + H+ (R04970, EC 1.3.1.10). Catalysed by enoyl-[acyl-carrier protein] reductase I: F504_1199.

## Reaction sequence 2
Step 1: Palmitoyl-CoA => trans-Hexadec-2-enoyl-CoA. Palmitoyl-CoA + FAD <=> trans-Hexadec-2-enoyl-CoA + FADH2 (R01279, EC 1.3.8.7). Catalysed by acyl-CoA dehydrogenase: F504_1971, F504_3542.
Step 2: trans-Hexadec-2-enoyl-CoA <=> (S)-3-Hydroxyhexadecanoyl-CoA. (S)-3-Hydroxyhexadecanoyl-CoA <=> trans-Hexadec-2-enoyl-CoA + H2O (R04738, EC 4.2.1.17). Catalysed by enoyl-CoA hydratase: F504_2800.
Step 3: (S)-3-Hydroxyhexadecanoyl-CoA <=> 3-Oxopalmitoyl-CoA. (S)-3-Hydroxyhexadecanoyl-CoA + NAD+ <=> 3-Oxopalmitoyl-CoA + NADH + H+ (R04737, EC 1.1.1.35). Catalysed by 3-hydroxyacyl-CoA dehydrogenase: F504_1630, F504_502.
Step 4: 3-Oxopalmitoyl-CoA <=> Tetradecanoyl-CoA + Acetyl-CoA. Tetradecanoyl-CoA + Acetyl-CoA <=> CoA + 3-Oxopalmitoyl-CoA (R03991, EC 2.3.1.16). Catalysed by acetyl-CoA acyltransferase: F504_503.
Step 5: Tetradecanoyl-CoA => trans-Tetradec-2-enoyl-CoA. Tetradecanoyl-CoA + FAD <=> trans-Tetradec-2-enoyl-CoA + FADH2 (R03990, EC 1.3.8.7). Catalysed by acyl-CoA dehydrogenase: F504_1971, F504_3542.
Step 6: trans-Tetradec-2-enoyl-CoA <=> (S)-3-Hydroxytetradecanoyl-CoA. (S)-3-Hydroxytetradecanoyl-CoA <=> trans-Tetradec-2-enoyl-CoA + H2O (R04740, EC 4.2.1.17). Catalysed by enoyl-CoA hydratase: F504_2800.
Step 7: (S)-3-Hydroxytetradecanoyl-CoA <=> 3-Oxotetradecanoyl-CoA. (S)-3-Hydroxytetradecanoyl-CoA + NAD+ <=> 3-Oxotetradecanoyl-CoA + NADH (R04739, EC 1.1.1.35). Catalysed by 3-hydroxyacyl-CoA dehydrogenase: F504_1630, F504_502.
Step 8: 3-Oxotetradecanoyl-CoA <=> Lauroyl-CoA + Acetyl-CoA. Lauroyl-CoA + Acetyl-CoA <=> CoA + 3-Oxotetradecanoyl-CoA (R03858, EC 2.3.1.16). Catalysed by acetyl-CoA acyltransferase: F504_503.
Step 9: Lauroyl-CoA => 2-trans-Dodecenoyl-CoA. Lauroyl-CoA + FAD <=> 2-trans-Dodecenoyl-CoA + FADH2 (R03857, EC 1.3.8.7). Catalysed by acyl-CoA dehydrogenase: F504_1971, F504_3542.
Step 10: 2-trans-Dodecenoyl-CoA <=> (S)-3-Hydroxydodecanoyl-CoA. (S)-3-Hydroxydodecanoyl-CoA <=> 2-trans-Dodecenoyl-CoA + H2O (R04170, EC 4.2.1.17). Catalysed by enoyl-CoA hydratase: F504_2800.
Step 11: (S)-3-Hydroxydodecanoyl-CoA <=> 3-Oxododecanoyl-CoA. (S)-3-Hydroxydodecanoyl-CoA + NAD+ <=> 3-Oxododecanoyl-CoA + NADH + H+ (R04741, EC 1.1.1.35). Catalysed by 3-hydroxyacyl-CoA dehydrogenase: F504_1630, F504_502.
Step 12: 3-Oxododecanoyl-CoA <=> Decanoyl-CoA + Acetyl-CoA. Decanoyl-CoA + Acetyl-CoA <=> CoA + 3-Oxododecanoyl-CoA (R04742, EC 2.3.1.16). Catalysed by acetyl-CoA acyltransferase: F504_503.
Step 13: Decanoyl-CoA => trans-Dec-2-enoyl-CoA. Decanoyl-CoA + FAD <=> trans-Dec-2-enoyl-CoA + FADH2 (R04754, EC 1.3.8.7). Catalysed by acyl-CoA dehydrogenase: F504_1971, F504_3542.
Step 14: trans-Dec-2-enoyl-CoA <=> (S)-Hydroxydecanoyl-CoA. (S)-Hydroxydecanoyl-CoA <=> trans-Dec-2-enoyl-CoA + H2O (R04744, EC 4.2.1.17). Catalysed by enoyl-CoA hydratase: F504_2800.
Step 15: (S)-Hydroxydecanoyl-CoA <=> 3-Oxodecanoyl-CoA. (S)-Hydroxydecanoyl-CoA + NAD+ <=> 3-Oxodecanoyl-CoA + NADH + H+ (R04743, EC 1.1.1.35). Catalysed by 3-hydroxyacyl-CoA dehydrogenase: F504_1630, F504_502.
Step 16: 3-Oxodecanoyl-CoA <=> Octanoyl-CoA + Acetyl-CoA. Octanoyl-CoA + Acetyl-CoA <=> CoA + 3-Oxodecanoyl-CoA (R03778, EC 2.3.1.16). Catalysed by acetyl-CoA acyltransferase: F504_503.
Step 17: Octanoyl-CoA => trans-Oct-2-enoyl-CoA. Octanoyl-CoA + FAD <=> trans-Oct-2-enoyl-CoA + FADH2 (R03777, EC 1.3.8.7). Catalysed by acyl-CoA dehydrogenase: F504_1971, F504_3542.
Step 18: trans-Oct-2-enoyl-CoA <=> (S)-3-Hydroxyoctanoyl-CoA. (S)-3-Hydroxyoctanoyl-CoA <=> trans-Oct-2-enoyl-CoA + H2O (R04746, EC 4.2.1.17). Catalysed by enoyl-CoA hydratase: F504_2800.
Step 19: (S)-3-Hydroxyoctanoyl-CoA <=> 3-Oxooctanoyl-CoA. (S)-3-Hydroxyoctanoyl-CoA + NAD+ <=> 3-Oxooctanoyl-CoA + NADH + H+ (R04745, EC 1.1.1.35). Catalysed by 3-hydroxyacyl-CoA dehydrogenase: F504_1630, F504_502.
Step 20: 3-Oxooctanoyl-CoA <=> Hexanoyl-CoA + Acetyl-CoA. Hexanoyl-CoA + Acetyl-CoA <=> CoA + 3-Oxooctanoyl-CoA (R04747, EC 2.3.1.16). Catalysed by acetyl-CoA acyltransferase: F504_503.
Step 21: Hexanoyl-CoA => trans-Hex-2-enoyl-CoA. Hexanoyl-CoA + FAD <=> trans-Hex-2-enoyl-CoA + FADH2 (R04751, EC 1.3.8.1, 1.3.8.7). Catalysed by butyryl-CoA dehydrogenase: F504_292; acyl-CoA dehydrogenase: F504_1971, F504_3542.
Step 22: trans-Hex-2-enoyl-CoA <=> (S)-Hydroxyhexanoyl-CoA. (S)-Hydroxyhexanoyl-CoA <=> trans-Hex-2-enoyl-CoA + H2O (R04749, EC 4.2.1.17). Catalysed by enoyl-CoA hydratase: F504_2800.
Step 23: (S)-Hydroxyhexanoyl-CoA <=> 3-Oxohexanoyl-CoA. (S)-Hydroxyhexanoyl-CoA + NAD+ <=> 3-Oxohexanoyl-CoA + NADH + H+ (R04748, EC 1.1.1.35). Catalysed by 3-hydroxyacyl-CoA dehydrogenase: F504_1630, F504_502.
Step 24: 3-Oxohexanoyl-CoA <=> Butanoyl-CoA + Acetyl-CoA. Acetyl-CoA + Butanoyl-CoA <=> CoA + 3-Oxohexanoyl-CoA (R01177, EC 2.3.1.16, 2.3.1.9). Catalysed by acetyl-CoA C-acetyltransferase: F504_1628, F504_1699, F504_1704, F504_294; acetyl-CoA acyltransferase: F504_503.
Step 25: Butanoyl-CoA <=> Crotonoyl-CoA. Butanoyl-CoA + FAD <=> FADH2 + Crotonoyl-CoA (R01175, EC 1.3.8.1, 1.3.8.7). Catalysed by butyryl-CoA dehydrogenase: F504_292; acyl-CoA dehydrogenase: F504_1971, F504_3542.
Step 26: Crotonoyl-CoA <=> (S)-3-Hydroxybutanoyl-CoA. (S)-3-Hydroxybutanoyl-CoA <=> Crotonoyl-CoA + H2O (R03026, EC 4.2.1.17). Catalysed by enoyl-CoA hydratase: F504_2800.
Step 27: (S)-3-Hydroxybutanoyl-CoA <=> Acetoacetyl-CoA. (S)-3-Hydroxybutanoyl-CoA + NAD+ <=> Acetoacetyl-CoA + NADH + H+ (R01975, EC 1.1.1.35). Catalysed by 3-hydroxyacyl-CoA dehydrogenase: F504_1630, F504_502.
Step 28: Acetoacetyl-CoA <=> Acetyl-CoA. 2 Acetyl-CoA <=> CoA + Acetoacetyl-CoA (R00238, EC 2.3.1.16, 2.3.1.9). Catalysed by acetyl-CoA C-acetyltransferase: F504_1628, F504_1699, F504_1704, F504_294; acetyl-CoA acyltransferase: F504_503.

## Reaction sequence 3 (genes listed for only part of it)
Step 1: Acetyl-CoA => Malonyl-CoA. ATP + Acetyl-CoA + HCO3- <=> ADP + Orthophosphate + Malonyl-CoA (R00742, EC 6.4.1.2). Catalysed by acetyl-CoA carboxylase, biotin carboxylase subunit: F504_2714, F504_4262; acetyl-CoA carboxylase carboxyl transferase subunit alpha: F504_1196; acetyl-CoA carboxylase carboxyl transferase subunit beta: F504_1927; acetyl-CoA carboxylase biotin carboxyl carrier protein: F504_2713, F504_4261, F504_4265.
Step 2: Malonyl-CoA => Malonyl-[acyl-carrier protein]. Malonyl-CoA + Acyl-carrier protein <=> CoA + Malonyl-[acyl-carrier protein] (R01626, EC 2.3.1.39). Catalysed by [acyl-carrier-protein] S-malonyltransferase: F504_1019.
Step 3: From the substrate of step 1: Acetyl-CoA => Acetyl-[acyl-carrier protein]. Reaction R01624. No gene is listed for this step.
Step 4: Acetyl-[acyl-carrier protein] + Malonyl-[acyl-carrier protein] => Acetoacetyl-[acp]. Reaction R04355 (F504_3971, F504_3975, F504_450, F504_1022, F504_3974), as in step 1 of reaction sequence 1.
- Alternative to steps 3-4: Acetyl-CoA + Malonyl-[acyl-carrier protein] => Acetoacetyl-[acp]. Acetyl-CoA + Malonyl-[acyl-carrier protein] <=> Acetoacetyl-[acp] + CoA + CO2 (R10707, EC 2.3.1.180). Catalysed by 3-oxoacyl-[acyl-carrier-protein] synthase III: F504_1018.

## Further reactions
- Hexadecanoic acid => Palmitoyl-CoA. ATP + Hexadecanoic acid + CoA <=> AMP + Palmitoyl-CoA + Diphosphate (R01280, EC 6.2.1.3). Catalysed by long-chain-fatty-acid---CoA ligase: F504_2785, F504_71.
- Hexadecanoyl-[acp] => 3-Oxostearoyl-[acp]. Hexadecanoyl-[acp] + Malonyl-[acyl-carrier protein] <=> 3-Oxostearoyl-[acp] + Acyl-carrier protein + CO2 (R07762, EC 2.3.1.179, 2.3.1.41). Catalysed by 3-oxoacyl-[acyl-carrier-protein] synthase I: F504_3971, F504_3975, F504_450; 3-oxoacyl-[acyl-carrier-protein] synthase II: F504_1022, F504_3974.
- 3-Oxostearoyl-[acp] => (3R)-3-Hydroxyoctadecanoyl-[acyl-carrier protein]. 3-Oxostearoyl-[acp] + NADPH + H+ <=> (3R)-3-Hydroxyoctadecanoyl-[acyl-carrier protein] + NADP+ (R07763, EC 1.1.1.100). Catalysed by 3-oxoacyl-[acyl-carrier protein] reductase: F504_1020, F504_2143, F504_2303, F504_3747, F504_3973, F504_459.
- (3R)-3-Hydroxyoctadecanoyl-[acyl-carrier protein] => (2E)-Octadecenoyl-[acp]. (3R)-3-Hydroxyoctadecanoyl-[acyl-carrier protein] <=> (2E)-Octadecenoyl-[acp] + H2O (R07764, EC 2.3.1.-, 4.2.1.-). Catalysed by 3-hydroxyacyl-[acyl-carrier-protein] dehydratase: F504_1462.
- (2E)-Octadecenoyl-[acp] => Octadecanoyl-[acyl-carrier protein]. (2E)-Octadecenoyl-[acp] + NADH + H+ <=> Octadecanoyl-[acyl-carrier protein] + NAD+ (R07765, EC 1.3.1.9). Catalysed by enoyl-[acyl-carrier protein] reductase I: F504_1199.
- Links Stearoyl-CoA and Oleoyl-CoA. Stearoyl-CoA + 2 Ferrocytochrome b5 + Oxygen + 2 H+ <=> Oleoyl-CoA + 2 Ferricytochrome b5 + 2 H2O (R02222, EC 1.14.19.1). Catalysed by stearoyl-CoA desaturase (Delta-9 desaturase): F504_2410, F504_4430.

The pathway described above: Fatty acid metabolism - Ralstonia pseudosolanacearum FQY_4
KEGG pathway rse01212
Class: Pathway map

## Modules complete in this genome
- beta-Oxidation, acyl-CoA synthesis (M00086)
- Fatty acid biosynthesis, initiation (M00082)
- Fatty acid biosynthesis, elongation (M00083)
- beta-Oxidation (M00087)
